# Cardiolipin Biosynthesis CL(22:5(4Z,7Z,10Z,13Z,16Z)/20:2(11Z,14Z)/18:0/14:0) (SMP0247395)

Organism: Homo sapiens
Category: Metabolite Pathway / Metabolic

## Reactions among these elements
1. Dihydroxyacetone phosphate + NADH => Glycerol 3-phosphate + NAD; catalyst: Glycerol-3-phosphate dehydrogenase [NAD(+)], cytoplasmic (GPD1)
2. Osbondoyl-CoA + Glycerol 3-phosphate => Coenzyme A + LysoPA(22:5(4Z,7Z,10Z,13Z,16Z)/0:0); catalyst: Glycerol-3-phosphate acyltransferase (GPAM)

## Proteins
Glycerol-3-phosphate dehydrogenase [NAD(+)], cytoplasmic (GPD1, P21695); 1-Acyl-sn-glycerol-3-phosphate acyltransferase epsilon (AGPAT5, Q9NUQ2); Phosphatidate cytidylyltransferase 2 (CDS2, O95674); CDP-diacylglycerol--glycerol-3-phosphate 3-phosphatidyltransferase, mitochondrial (PGS1, Q32NB8); Phosphatidylglycerophosphatase and protein-tyrosine phosphatase 1 (PTPMT1, Q8WUK0); Cardiolipin synthase (CRLS1, Q9UJA2); Glycerol-3-phosphate acyltransferase

## Genes in the diagram
GPAM

## Metabolites
CDP-DG(18:0/14:0); Coenzyme A; Cytidine monophosphate; Cytidine triphosphate; Dihydroxyacetone phosphate; Eicosadienoyl-CoA; Glycerol 3-phosphate; Hydrogen Ion; LysoPA(22:5(4Z,7Z,10Z,13Z,16Z)/0:0); NAD; NADH; Osbondoyl-CoA; PA(22:5(4Z,7Z,10Z,13Z,16Z)/20:2(11Z,14Z)); PG(16:0/16:0); Phosphate; Pyrophosphate; Water

## Summary
Cardiolipin (CL) is an important component of the inner mitochondrial membrane where it constitutes about 20% of the total lipid composition. It is essential for the optimal function of numerous enzymes that are involved in mitochondrial energy metabolism (Wikipedia). Cardiolipin biosynthesis occurs mainly in the mitochondria, but there also exists an alternative synthesis route for CDP-diacylglycerol that takes place in the endoplasmic reticulum. This second route may supplement this pathway. All membrane-localized enzymes are coloured dark green in the image. First, dihydroxyacetone phosphate (or glycerone phosphate) from glycolysis is used by the cytosolic enzyme glycerol-3-phosphate dehydrogenase [NAD(+)] to synthesize sn-glycerol 3-phosphate. Second, the mitochondrial outer membrane enzyme glycerol-3-phosphate acyltransferase esterifies an acyl-group to the sn-1 position of sn-glycerol 3-phosphate to form 1-acyl-sn-glycerol 3-phosphate (lysophosphatidic acid or LPA). Third, the enzyme 1-acyl-sn-glycerol-3-phosphate acyltransferase converts LPA into phosphatidic acid (PA or 1,2-diacyl-sn-glycerol 3-phosphate) by esterifying an acyl-group to the sn-2 position of the glycerol backbone. PA is then transferred to the inner mitochondrial membrane to continue cardiolipin synthesis. Fourth, magnesium-dependent phosphatidate cytidylyltransferase catalyzes the conversion of PA into CDP-diacylglycerol. Fifth, CDP-diacylglycerol--glycerol-3-phosphate 3-phosphatidyltransferase synthesizes phosphatidylglycerophosphate (PGP). Sixth, phosphatidylglycerophosphatase and protein-tyrosine phosphatase dephosphorylates PGP to form phosphatidylglycerol (PG). Last, cardiolipin synthase catalyzes the synthesis of cardiolipin by transferring a phosphatidyl group from a second CDP-diacylglycerol to PG. It requires a divalent metal cation cofactor.

## References
PMID 16678169, PMID 21173190, PMID 22409430, PMID 16460752, PMID 24549054, PMID 7772607, PMID 14702039, PMID 17974005